Purine metabolism in Paeniclostridium sordellii CBA7122
Subsystem of EMBL GEMs Paeniclostridium sordellii CBA7122, a genome-scale metabolic model of Paeniclostridium sordellii CBA7122. It holds 3 reactions and 2 genes.
The model file names no subsystems; reactions are grouped by the subsystem or pathway that their identifiers have in BiGG, VMH, KEGG or MetaCyc, so a group may be only a fragment of its pathway.

reaction | equation | compartment | EC | gene rule | PMID
Deoxyadenosine kinase | ATP + Deoxyadenosine → ADP + DAMP + H+ | cytosol | 2.7.1.76 | WP_057537021.1 | -
Deoxyguanosine kinase | ATP + Deoxyguanosine → ADP + DGMP + H+ | cytosol | 2.7.1.113, 2.7.1.145, 2.7.1.74 | WP_057537020.1 | -
Nucleoside diphosphate kinase  ATPIDP | ATP + IDP → ADP + ITP | cytosol | 2.7.4.6 | - | -